One subsystem of Escherichia coli str. K-12 substr. MG1655 (brsynth/rpExtractSink), a genome-scale metabolic model of Escherichia coli K-12: 5 reactions and 5 genes.
The model file names no subsystems; reactions are grouped by the subsystem or pathway that their identifiers have in BiGG, VMH, KEGG or MetaCyc, so a group may be only a fragment of its pathway.

1. R10A77C5A, EC 2.7.1.49
   ATP + 4-amino-5-hydroxymethyl-2-methylpyrimidine -> H(+) + ADP + 4-amino-2-methyl-5-(phosphooxymethyl)pyrimidine  (cytoplasm)
   Genes: PDXK_ECOLI or THID_ECOLI

2. R81D753DC, EC 2.7.4.7
   ATP + 4-amino-2-methyl-5-(phosphooxymethyl)pyrimidine -> 4-amino-2-methyl-5-(diphosphonooxymethyl)pyrimidine + ADP  (cytoplasm)
   Genes: THID_ECOLI

3. R13F29A9B, EC 2.5.1.3
   H(+) + 4-amino-2-methyl-5-(diphosphonooxymethyl)pyrimidine + 4-methyl-5-(2-phosphonooxyethyl)-thiazole -> diphosphate + thiamine phosphate  (cytoplasm)
   Genes: THIE_ECOLI

4. R5660F446, EC 2.7.4.16
   ATP + thiamine phosphate -> thiamine diphosphate + ADP  (cytoplasm)
   Genes: THIL_ECOLI

5. R973E9D4F, EC 2.7.1.50
   ATP + 5-(2-hydroxyethyl)-4-methylthiazole -> H(+) + ADP + 4-methyl-5-(2-phosphonooxyethyl)-thiazole  (cytoplasm)
   Genes: THIM_ECOLI

Subsystem: seed:Thiamin biosynthesis/AIR to HydroxymethylpyrimidinePP